One subsystem of FigS1_workspace (cristalzucsd/Achromobacter_xylosoxidans), a genome-scale metabolic model of Achromobacter: 1 reaction.

Boundary reactions, extracellular space, leaves the system: Hydroxylamine.

Subsystem: Extracellular exchange reaction